One subsystem of BU (cumbof/muODE), a genome-scale metabolic model of an organism or community that the file does not name: 12 reactions and 4 genes.

reaction | equation | compartment | EC | gene rule | PMID
ATP:D-fructose 6-phosphotransferase | ATP + D-Fructose → H+ + ADP + D-fructose-6-phosphate | cytosol | 2.7.1.1, 2.7.1.2 | CP102263_1_436 | -
D-glucose-6-phosphate aldose-ketose-isomerase | D-glucose-6-phosphate ⇌ D-fructose-6-phosphate | cytosol | 5.3.1.9 | CP102263_1_1572 or CP102263_1_3765 | -
beta-D-Glucose 6-phosphate ketol-isomerase | beta-D-Glucose 6-phosphate ⇌ D-fructose-6-phosphate | cytosol | 5.3.1.9 | CP102263_1_1572 or CP102263_1_3765 | -
alpha-D-Glucose 1-phosphate 1,6-phosphomutase | Glucose-1-phosphate ⇌ D-glucose-6-phosphate | cytosol | 5.4.2.2 | CP102263_1_3243 | -
alpha-D-Glucose 6-phosphate ketol-isomerase | D-glucose-6-phosphate ⇌ beta-D-Glucose 6-phosphate | cytosol | 5.3.1.9 | CP102263_1_1572 or CP102263_1_3765 | -
alpha-D-glucose 1,6-phosphomutase | Glucose-1-phosphate ⇌ beta-D-Glucose 6-phosphate | cytosol | 5.4.2.2 | CP102263_1_3243 | -
D-Ribose 1,5-phosphomutase | Ribose 1-phosphate ⇌ ribose-5-phosphate | cytosol | 5.4.2.2 | CP102263_1_3243 | -
alpha-D-Hexose 1-phosphate 1,6-phosphomutase | alpha-D-Hexose 1-phosphate ⇌ alpha-D-Hexose 6-phosphate | cytosol | 5.4.2.2 | CP102263_1_3243 | -
ATP:D-fructose 6-phosphotransferase | ATP + D-Fructose → H+ + ADP + 6-O-phosphonato-beta-D-fructofuranose | cytosol | 2.7.1.1, 2.7.1.2 | CP102263_1_436 | -
alpha-D-Glucose 6-phosphate ketol-isomerase | 6-O-phosphonato-alpha-D-glucopyranose ⇌ 6-O-phosphonato-beta-D-fructofuranose | cytosol | 5.3.1.9 | CP102263_1_1572 or CP102263_1_3765 | -
D-Ribose 1,5-phosphomutase | Ribose 1-phosphate ⇌ alpha-D-Ribose 5-phosphate | cytosol | 5.4.2.2 | CP102263_1_3243 | -
ATP:D-fructose 6-phosphotransferase | ATP + FRUCTOSE → H+ + ADP + 6-O-phosphonato-beta-D-fructofuranose | cytosol | 2.7.1.1, 2.7.1.2 | CP102263_1_436 | -

Subsystem: sucrose degradation IV (sucrose phosphorylase)